De Novo Triacylglycerol Biosynthesis TG(20:0/14:0/22:1(13Z)) (SMP0152557, PW154226)

Organism: Bos taurus
Category: Metabolite Pathway / Metabolic
Propagated by homology from SMP0018872

Reactions among these elements:
1. Dihydroxyacetone phosphate + NADH => Glycerol 3-phosphate + NAD; catalyst: Glycerol-3-phosphate dehydrogenase [NAD(+)], cytoplasmic (GPD1)
2. Eicosanoyl-CoA + Glycerol 3-phosphate => Coenzyme A + LysoPA(20:0/0:0); catalyst: Glycerol-3-phosphate acyltransferase (GNPAT)
3. LysoPA(20:0/0:0) + Tetradecanoyl-CoA  => Coenzyme A + PA(20:0/14:0); catalyst: 1-Acyl-sn-glycerol-3-phosphate acyltransferase (AGPAT1)
4. PA(20:0/14:0) + Water => DG(20:0/14:0/0:0) + Phosphate; catalyst: Phosphatidate phosphatase
5. DG(20:0/14:0/0:0) + Erucoyl-CoA => TG(20:0/14:0/22:1(13Z)) + Coenzyme A; catalyst: Diacylglycerol O-acyltransferase

Proteins:
Glycerol-3-phosphate dehydrogenase [NAD(+)], cytoplasmic (GPD1, Q5EA88)

Metabolites:
Coenzyme A; DG(20:0/14:0/0:0); Dihydroxyacetone phosphate; Eicosanoyl-CoA; Erucoyl-CoA; Glycerol 3-phosphate; Hydrogen Ion; LysoPA(20:0/0:0); NAD; NADH; PA(20:0/14:0); Phosphate; Tetradecanoyl-CoA ; TG(20:0/14:0/22:1(13Z)); Water

Summary:
A triglyceride (TG, triacylglycerol, TAG, or triacylglyceride) is an ester derived from glycerol and three fatty acids. Triglycerides are the main constituents of body fat in humans and other animals, as well as vegetable fat. They are also present in the blood to enable the bidirectional transference of adipose fat and blood glucose from the liver, and are a major component of human skin oils. (Wikipedia) De novo biosynthesis of triglycerides is also known as the phosphatidic acid pathway, and it is mainly associated with the liver and adipose tissue. All membrane-localized enzymes are coloured dark green in the image. First, dihydroxyacetone phosphate (or glycerone phosphate) from glycolysis is used by the cytosolic enzyme glycerol-3-phosphate dehydrogenase [NAD(+)] to synthesize sn-glycerol 3-phosphate. Second, the mitochondrial outer membrane enzyme glycerol-3-phosphate acyltransferase esterifies an acyl-group to the sn-1 position of sn-glycerol 3-phosphate to form 1-acyl-sn-glycerol 3-phosphate (lysophosphatidic acid or LPA). The next three steps are localized to the endoplasmic reticulum membrane. The enzyme 1-acyl-sn-glycerol-3-phosphate acyltransferase converts LPA into phosphatidic acid (1,2-diacyl-sn-glycerol 3-phosphate) by esterifying an acyl-group to the sn-2 position of the glycerol backbone. Next, magnesium-dependent phosphatidate phosphatase catalyzes the conversion of phosphatidic acid into diacylglycerol. Last, the enzyme diacylglycerol O-acyltransferase synthesizes triacylglycerol from diacylglycerol and a fatty acyl-CoA.

References:
PMID 16305752, PMID 16276094, PMID 11860120, PMID 19393038, PMID 11827942, PMID 12077321